Arginine and proline metabolism in Escherichia coli Xuzhou21
Subsystem of AGORA2 Escherichia coli Xuzhou21, a genome-scale metabolic model of Escherichia coli Xuzhou21, version 2.01. It holds 36 reactions and 36 genes.

reaction | equation | compartment | EC | gene rule | PMID
5-deoxyadenosine nuclosidase | 5-Deoxyadenosine + H2O -> 5-deoxyribose + Adenine | cytosol | - | - | -
Trans-aconitate methyltransferase | trans-Aconitate + S-Adenosyl-L-methionine -> E-3-carboxy-2-pentenedioate 6-methyl ester + S-Adenosyl-L-homocysteine | cytosol | 2.1.1.144 | CDCO157_RS10650 | -
acetylornithine transaminase | N(2)-acetyl-L-ornithine + 2-Oxoglutarate <-> 2-acetamido-5-oxopentanoate + L-glutamate | cytosol | 2.6.1.11 | 741093.3.4962_7.peg | -
glutamate 5-kinase | ATP + L-glutamate -> ADP + L-Glutamate 5-phosphate | cytosol | 2.7.2.11 | 741093.3.269.peg | -
Glutamate-5-semialdehyde dehydrogenase, reversible | L-Glutamate 5-phosphate + H+ + NADPH <-> L-Glutamate 5-semialdehyde + NADP+ + phosphate | cytosol | 1.2.1.41 | CDCO157_RS01405 | -
ornithine transacetylase | N(2)-acetyl-L-ornithine + L-glutamate <-> N-acetyl-L-glutamate(2-) + Ornithine | cytosol | 2.3.1.35 | 741093.3.4961.peg | -
acetylglutamate kinase | N-acetyl-L-glutamate(2-) + ATP -> N-acetyl-L-gamma-glutamyl phosphate(3-) + ADP | cytosol | 2.7.2.8 | CDCO157_RS25160 | -
Adenosylmethionine Decarboxylase | S-Adenosyl-L-methionine + H+ -> S-Adenosylmethioninamine + CO2 | cytosol | 4.1.1.50 | CDCO157_RS00630 | -
allophanate hydrolase | Allophanate + H2O + 3 H+ -> 2 CO2 + 2 Ammonium | cytosol | 3.5.1.54 | CDCO157_RS03825 and CDCO157_RS03820 | -
amidase | 4-Guanidinobutanamide + H2O -> 4-Guanidinobutanoate + Ammonium | cytosol | 3.5.1.4 | CDCO157_RS01285 | -
amidase | H2O + 2-Phenylacetamide -> Ammonium + phenylacetate | cytosol | 3.5.1.4 | CDCO157_RS01285 | -
amidase | Acetamide + H2O -> Acetate + Ammonium | cytosol | 3.5.1.4 | CDCO157_RS01285 | -
amidase | Acrylamide + H2O -> acrylate + Ammonium | cytosol | 3.5.1.4 | CDCO157_RS01285 | -
arginine decarboxylase | L-arginine + H+ -> agmatinium(2+) + CO2 | cytosol | 4.1.1.19 | CDCO157_RS26035 or CDCO157_RS19350 | -
agmatinase | agmatinium(2+) + H2O -> Putrescine + Urea | cytosol | 3.5.3.11 | CDCO157_RS19340 | -
Putrescine Transaminase | 2-Oxoglutarate + Putrescine -> 4-Aminobutanal + L-glutamate | cytosol | 2.6.1.29 | CDCO157_RS20090 | -
urease | H2O + 2 H+ + Urea -> CO2 + 2 Ammonium | cytosol | 3.5.1.5 | (CDCO157_RS06885 and CDCO157_RS06880 and CDCO157_RS06875) or (CDCO157_RS06900 and CDCO157_RS06890 and CDCO157_RS06895 and CDCO157_RS06870) | -
Arginine succinyltransferase | L-arginine + Succinyl-CoA -> CoA + H+ + N2-Succinyl-L-arginine | cytosol | 2.3.1.109 | CDCO157_RS12360 | -
Succinylarginine dihydrolase | 2 H2O + 2 H+ + N2-Succinyl-L-arginine -> CO2 + 2 Ammonium + N2-Succinyl-L-ornithine | cytosol | 2.6.1.69 | CDCO157_RS12350 | -
Succinylornithine transaminase | 2-Oxoglutarate + N2-Succinyl-L-ornithine -> L-glutamate + N2-Succinyl-L-glutamate 5-semialdehyde | cytosol | 2.6.1.81 | CDCO157_RS12365 | -
Succinylglutamic semialdehyde dehydrogenase | H2O + NAD+ + N2-Succinyl-L-glutamate 5-semialdehyde -> 2 H+ + NADH + N2-Succinyl-L-glutamate | cytosol | 1.2.1.71 | CDCO157_RS12355 | -
Succinylglutamate desuccinylase | H2O + N2-Succinyl-L-glutamate -> L-glutamate + Succinate | cytosol | 3.5.1.96 | CDCO157_RS12345 | -
Carbamate kinase | ATP + CO2 + Ammonium -> ADP + Carbamoyl phosphate + 2 H+ | cytosol | - | CDCO157_RS02985 or CDCO157_RS01915 | -
L-Erythro-4-Hydroxyglutamate:2-Oxoglutarate Aminotransferase | 2-Oxoglutarate + erythro-4-hydroxy-L-glutamate(1-) -> 4-hydroxy-2-oxoglutarate(2-) + L-glutamate | cytosol | 2.6.1.1 | CDCO157_RS05305 | -
2-dehydro-3-deoxy-phosphogluconate aldolase | 4-hydroxy-2-oxoglutarate(2-) <-> glyoxylate + Pyruvate | cytosol | 4.1.2.14 | CDCO157_RS12940 and CDCO157_RS12940 | -
gamma-glutamyl-gamma aminobutyric acid dehydrogenase | gamma-glutamyl-gamma-butyraldehyde + H2O + NADP+ <-> gamma-glutamyl-gamma aminobutyric acid + 2 H+ + NADPH | cytosol | 1.2.1.- | CDCO157_RS09700 | -
Gamma-glutamyl-gamma aminobutyric acid dehydrogenase, NAD | gamma-glutamyl-gamma-butyraldehyde + H2O + NAD+ <-> gamma-glutamyl-gamma aminobutyric acid + 2 H+ + NADH | cytosol | 1.2.1.- | CDCO157_RS09700 | -
methylthioadenosine nucleosidase | 5-Methylthioadenosine + H2O -> 5-Methylthio-D-ribose + Adenine | cytosol | 3.2.2.16 | CDCO157_RS00830 and CDCO157_RS00830 | -
L-ProlineNADP+ 5-oxidoreductase | NADP+ + L-proline <-> 1-Pyrroline-5-carboxylate + 2 H+ + NADPH | cytosol | 1.5.1.2 | CDCO157_RS02255 | -
L-ProlineNAD+ 5-Oxidoreductase | NAD+ + L-proline -> 1-Pyrroline-5-carboxylate + 2 H+ + NADH | cytosol | 1.5.1.2, 1.5.99.8 | CDCO157_RS02255 | -
Proline Dehydrogenase | FAD + L-proline -> 1-Pyrroline-5-carboxylate + FADH2 + H+ | cytosol | 1.5.-.-, 1.5.99.8 | CDCO157_RS06555 | -
Proline dehydrogenase (trans-4-Hydroxy-L-proline) | trans-4-hydroxy-L-proline + FAD <-> L-1-Pyrroline-3-hydroxy-5-carboxylate + FADH2 + H+ | cytosol | 1.5.99.8 | CDCO157_RS06555 | -
Glutathionylspermidine amidase | Glutathionylspermidine + H2O -> Reduced glutathione + Spermidine | cytosol | 3.5.1.78 | CDCO157_RS19660 | -
Glutathionylspermidine synthetase | ATP + Reduced glutathione + Spermidine -> ADP + Glutathionylspermidine + H+ + phosphate | cytosol | 6.3.1.8 | CDCO157_RS19660 | -
Spermidine acetyltransferase | Acetyl-CoA + Spermidine -> N(1)-acetylspermidinium(2+) + CoA + H+ | cytosol | 2.3.1.57 | CDCO157_RS11510 | -
Spermidine acetyltransferase (N8) | Acetyl-CoA + Spermidine -> CoA + H+ + N(8)-acetylspermidinium(2+) | cytosol | 2.3.1.57, 2.6.1.29 | CDCO157_RS11510 | -